Organism: Mus musculus
Category: Metabolite Pathway / Metabolic

Description
A triglyceride (TG, triacylglycerol, TAG, or triacylglyceride) is an ester derived from glycerol and three fatty acids. Triglycerides are the main constituents of body fat in humans and other animals, as well as vegetable fat. They are also present in the blood to enable the bidirectional transference of adipose fat and blood glucose from the liver, and are a major component of human skin oils. (Wikipedia) De novo biosynthesis of triglycerides is also known as the phosphatidic acid pathway, and it is mainly associated with the liver and adipose tissue. All membrane-localized enzymes are coloured dark green in the image. First, dihydroxyacetone phosphate (or glycerone phosphate) from glycolysis is used by the cytosolic enzyme glycerol-3-phosphate dehydrogenase [NAD(+)] to synthesize sn-glycerol 3-phosphate. Second, the mitochondrial outer membrane enzyme glycerol-3-phosphate acyltransferase esterifies an acyl-group to the sn-1 position of sn-glycerol 3-phosphate to form 1-acyl-sn-glycerol 3-phosphate (lysophosphatidic acid or LPA). The next three steps are localized to the endoplasmic reticulum membrane. The enzyme 1-acyl-sn-glycerol-3-phosphate acyltransferase converts LPA into phosphatidic acid (1,2-diacyl-sn-glycerol 3-phosphate) by esterifying an acyl-group to the sn-2 position of the glycerol backbone. Next, magnesium-dependent phosphatidate phosphatase catalyzes the conversion of phosphatidic acid into diacylglycerol. Last, the enzyme diacylglycerol O-acyltransferase synthesizes triacylglycerol from diacylglycerol and a fatty acyl-CoA.

Proteins
Glycerol-3-phosphate dehydrogenase [NAD(+)], cytoplasmic (Gpd1, P13707)

Metabolites
Anteisoheneicosanoyl-CoA; Anteisopentadecanoyl-CoA; Coenzyme A; DG(a-21:0/a-15:0/0:0); Dihydroxyacetone phosphate; Glycerol 3-phosphate; Hydrogen Ion; LysoPA(a-21:0/0:0); NAD; NADH; PA(a-21:0/a-15:0); Phosphate; TG(a-21:0/a-15:0/13:0); Tridecanoyl-CoA; Water

Reactions among these elements
1. Dihydroxyacetone phosphate + NADH => Glycerol 3-phosphate + NAD; catalyst: Glycerol-3-phosphate dehydrogenase [NAD(+)], cytoplasmic (Gpd1)
2. Anteisoheneicosanoyl-CoA + Glycerol 3-phosphate => Coenzyme A + LysoPA(a-21:0/0:0); catalyst: Glycerol-3-phosphate acyltransferase (Gpam)
3. LysoPA(a-21:0/0:0) + Anteisopentadecanoyl-CoA => Coenzyme A + PA(a-21:0/a-15:0); catalyst: 1-Acyl-sn-glycerol-3-phosphate acyltransferase (Agpat2)
4. PA(a-21:0/a-15:0) + Water => DG(a-21:0/a-15:0/0:0) + Phosphate; catalyst: Phosphatidate phosphatase (Lpin1)
5. DG(a-21:0/a-15:0/0:0) + Tridecanoyl-CoA => TG(a-21:0/a-15:0/13:0) + Coenzyme A; catalyst: Diacylglycerol O-acyltransferase

References
PMID 3027100, PMID 3755721, PMID 3015943, PMID 1721057, PMID 16682971, PMID 16141072, PMID 9299423, PMID 14656967, PMID 15367102, PMID 11792863, PMID 11138012, PMID 9789033

Pathway: De Novo Triacylglycerol Biosynthesis TG(a-21:0/a-15:0/13:0) (SMP0146405)